One subsystem of lane122s000721_shovill (franciscozorrilla/soil_auxo), a genome-scale metabolic model of an organism or community that the file does not name: 25 reactions and 10 genes.
The model file names no subsystems; reactions are grouped by the subsystem or pathway that their identifiers have in BiGG, VMH, KEGG or MetaCyc, so a group may be only a fragment of its pathway.

reaction | equation | compartment | EC | gene rule | PMID
L-alanyl-gamma-L-glutamate peptidase | L-alanine-L-glutamate + H2O => L-Alanine + L-Glutamate | cytosol | 3.4.13.18 | contig00090_4 | -
Murein D,D-endopeptidase (murein5px4p) (periplasm) | H2O + Two disacharide linked murein units, pentapeptide crosslinked tetrapeptide (A2pm->D-ala) (middle of chain) => Two linked disacharide pentapeptide and tetrapeptide murein units (uncrosslinked, middle of chain) | periplasm | - | contig00647_1 | -
Murein D,D-endopeptidase (murein4px4px4p) (periplasm) | H2O + Three disacharide linked murein units (tetrapeptide crosslinked tetrapeptide (A2pm->D-ala) & tetrapeptide corsslinked tetrapeptide (A2pm->D-ala)) (middle of chain) => Three disacharide linked murein units (tetrapeptide crosslinked tetrapeptide (A2pm->D-ala), one uncrosslinked tetrapaptide) (middle of chain) | periplasm | - | contig00647_1 | -
Murein lytic transglycosylase (murein4px4p4p) (periplasm) | Three disacharide linked murein units (tetrapeptide crosslinked tetrapeptide (A2pm->D-ala), one uncrosslinked tetrapaptide) (middle of chain) => N-Acetyl-D-glucosamine(anhydrous)N-Acetylmuramyl-tetrapeptide + Two disacharide linked murein units, tetrapeptide corsslinked tetrapeptide (A2pm->D-ala) (middle of chain) | periplasm | - | contig00312_6 | -
N-Acetyl-D-glucosamine(anhydrous)N-Acetylmuramyl-tetrapeptide amidase (periplasm) | N-Acetyl-D-glucosamine(anhydrous)N-Acetylmuramyl-tetrapeptide + H2O => L-alanine-D-glutamate-meso-2,6-diaminoheptanedioate-D-alanine + N-Acetyl-D-glucosamine(anhydrous)N-Acetylmuramic acid | periplasm | - | - | -
Tetrapeptide (LalaDgluMdapDala) transport via ABC system (periplasm) | L-alanine-D-glutamate-meso-2,6-diaminoheptanedioate-D-alanine [periplasm] + ATP [cytosol] + H2O [cytosol] => L-alanine-D-glutamate-meso-2,6-diaminoheptanedioate-D-alanine [cytosol] + ADP [cytosol] + H+ [cytosol] + Phosphate [cytosol] | several | - | (contig00039_2 and contig00844_2) or (contig00012_12 and contig00039_2 and contig00844_2) | -
Tetrapeptide L,D-carboxypeptidase | L-alanine-D-glutamate-meso-2,6-diaminoheptanedioate-D-alanine + H2O => L-alanine-D-glutamate-meso-2,6-diaminoheptanedioate + D-Alanine | cytosol | - | contig00039_5 | -
UDP-N-acetylmuramate:L-alanyl-gamma-D-glutamyl-meso-diaminopimelate ligase | L-alanine-D-glutamate-meso-2,6-diaminoheptanedioate + ATP + UDP-N-acetylmuramate => ADP + H+ + Phosphate + UDP-N-acetylmuramoyl-L-alanyl-D-gamma-glutamyl-meso-2,6-diaminopimelate | cytosol | - | - | -
UDP-N-acetylmuramate:L-alanyl-gamma-D-glutamyl-meso-diaminopimelate-D-alanine ligase | L-alanine-D-glutamate-meso-2,6-diaminoheptanedioate-D-alanine + ATP + UDP-N-acetylmuramate => ADP + H+ + Phosphate + UDP-N-acetylmuramoyl-L-alanyl-D-gamma-glutamyl-meso-2,6-diaminopimelate-D-alanine | cytosol | - | - | -
UDP-N-acetylmuramoyl-L-alanyl-D-gamma-glutamyl-meso-2,6-diaminopimelate-D-alanine L,D-carboxypeptidase | H2O + UDP-N-acetylmuramoyl-L-alanyl-D-gamma-glutamyl-meso-2,6-diaminopimelate-D-alanine => D-Alanine + UDP-N-acetylmuramoyl-L-alanyl-D-gamma-glutamyl-meso-2,6-diaminopimelate | cytosol | - | contig00039_5 | -
GlcNAc-anhMurNAc tetrapeptide transport in via proton symport (periplasm) | N-Acetyl-D-glucosamine(anhydrous)N-Acetylmuramyl-tetrapeptide [periplasm] + H+ [periplasm] => N-Acetyl-D-glucosamine(anhydrous)N-Acetylmuramyl-tetrapeptide [cytosol] + H+ [cytosol] | several | - | - | -
N-Acetyl-D-glucosamine(anhydrous)N-Acetylmuramyl-tetrapeptide L,D-carboxypeptidase | N-Acetyl-D-glucosamine(anhydrous)N-Acetylmuramyl-tetrapeptide + H2O => D-Alanine + N-Acetyl-D-glucosamine(anhydrous)N-Acetylmuramyl-tripeptide | cytosol | - | contig00039_5 | -
N-Acetyl-D-glucosamine(anhydrous)N-Acetylmuramyl-tripeptide beta -1,4-N-acetylglucosaminidase | N-Acetyl-D-glucosamine(anhydrous)N-Acetylmuramyl-tripeptide + H2O => N-Acetyl-D-glucosamine + 1,6-anhydrous-N-Acetylmuramyl-tripeptide | cytosol | - | - | -
N-acetylglucosamine kinase | N-Acetyl-D-glucosamine + ATP => N-Acetyl-D-glucosamine 6-phosphate + ADP + H+ | cytosol | 2.7.1.59 | - | -
Anhydrous-N-Acetylmuramyl-tripeptide amidase | 1,6-anhydrous-N-Acetylmuramyl-tripeptide + H2O => L-alanine-D-glutamate-meso-2,6-diaminoheptanedioate + 1,6-anhydrous-N-Acetylmuramate | cytosol | - | - | -
1,6-anhydrous-N-Acetylmuramate kinase | 1,6-anhydrous-N-Acetylmuramate + ATP + H2O => N-acetylmuramate 6-phosphate + ADP + H+ | cytosol | - | - | -
N-Acetyl-D-glucosamine(anhydrous)N-Acetylmuramyl-tetrapeptide beta -1,4-N-acetylglucosaminidase | N-Acetyl-D-glucosamine(anhydrous)N-Acetylmuramyl-tetrapeptide + H2O => N-Acetyl-D-glucosamine + 1,6-anhydrous-N-Acetylmuramyl-tetrapeptide | cytosol | - | - | -
Anhydrous-N-Acetylmuramyl-tetrapeptide L,D-carboxypeptidase | 1,6-anhydrous-N-Acetylmuramyl-tetrapeptide + H2O => D-Alanine + 1,6-anhydrous-N-Acetylmuramyl-tripeptide | cytosol | - | contig00039_5 | -
Murein D,D-endopeptidase (murein4px4p) (periplasm) | H2O + Two disacharide linked murein units, tetrapeptide corsslinked tetrapeptide (A2pm->D-ala) (middle of chain) => Two linked disacharide tetrapeptide murein units (uncrosslinked, middle of chain) | periplasm | - | contig00647_1 | -
Murein lytic transglycosylase (murein4p4p) (periplasm) | Two linked disacharide tetrapeptide murein units (uncrosslinked, middle of chain) => 2 N-Acetyl-D-glucosamine(anhydrous)N-Acetylmuramyl-tetrapeptide | periplasm | - | contig00312_6 | -
Murein L,D-endopeptidase (murein5px3p) (periplasm) | H2O + Two disacharide linked murein units, pentapeptide corsslinked tripeptide (A2pm->A2pm) (middle of chain) => Two linked disacharide pentapeptide and tripeptide murein units (uncrosslinked, middle of chain) | periplasm | - | contig00052_7 or contig00366_2 or contig01008_1 | -
Murein lytic transglycosylase (murein4p3p) (periplasm) | Two linked disacharide tetrapeptide and tripeptide murein units (uncrosslinked, middle of chain) => N-Acetyl-D-glucosamine(anhydrous)N-Acetylmuramyl-tripeptide + N-Acetyl-D-glucosamine(anhydrous)N-Acetylmuramyl-tetrapeptide | periplasm | - | contig00312_6 | -
N-Acetyl-D-glucosamine(anhydrous)N-Acetylmuramyl-tripeptide amidase (periplasm) | N-Acetyl-D-glucosamine(anhydrous)N-Acetylmuramyl-tripeptide + H2O => L-alanine-D-glutamate-meso-2,6-diaminoheptanedioate + N-Acetyl-D-glucosamine(anhydrous)N-Acetylmuramic acid | periplasm | - | - | -
Tripeptide (LalaDgluMdap) transport via ABC system (periplasm) | L-alanine-D-glutamate-meso-2,6-diaminoheptanedioate [periplasm] + ATP [cytosol] + H2O [cytosol] => L-alanine-D-glutamate-meso-2,6-diaminoheptanedioate [cytosol] + ADP [cytosol] + H+ [cytosol] + Phosphate [cytosol] | several | - | contig00039_2 and contig00844_2 | -
Murein lytic transglycosylase (murein3p3p) (periplasm) | Two linked disacharide tripeptide murein units (uncrosslinked, middle of chain) => 2 N-Acetyl-D-glucosamine(anhydrous)N-Acetylmuramyl-tripeptide | periplasm | - | contig00312_6 | -

Subsystem: Murein Recycling